C_symbiosum (DriesClose/Validation-PaRMMoSaHN): L-glutamine biosynthesis III
Organism: an organism or community that the file does not name
10 reactions and 5 genes.

1. ATP:pyruvate,phosphate phosphotransferase, EC 2.7.9.1
   Phosphate + Pyruvate + ATP => PPi + 2 H+ + AMP + Phosphoenolpyruvate  (cytosol)
   Genes: NOEMGP_21845
   KEGG R00206; MetaNetX MNXR103107

2. phosphate:oxaloacetate carboxy-lyase (adding phosphate;phosphoenolpyruvate-forming), EC 4.1.1.31
   H2O + CO2 + Phosphoenolpyruvate => Phosphate + H+ + Oxaloacetate  (cytosol)
   KEGG R00345; MetaNetX MNXR103096

3. citrate hydroxymutase, EC 4.2.1.3, 4.2.1.4
   Citrate <=> Isocitrate  (cytosol)
   Genes: NOEMGP_00490 or NOEMGP_01900
   KEGG R01324; MetaNetX MNXR95384

4. Isocitrate:NAD+ oxidoreductase (decarboxylating), EC 1.1.1.87, 1.1.1.286
   NAD + Isocitrate => CO2 + NADH + 2-Oxoglutarate  (cytosol)
   Genes: NOEMGP_08405 or NOEMGP_18765
   KEGG R00709; MetaNetX MNXR100782

5. isocitrate hydro-lyase (cis-aconitate-forming), EC 4.2.1.3, 4.2.1.4
   Isocitrate <=> H2O + cis-Aconitate  (cytosol)
   Genes: NOEMGP_00490 or NOEMGP_01900
   KEGG R01900; MetaNetX MNXR95387

6. citrate hydro-lyase (cis-aconitate-forming), EC 4.2.1.3, 4.2.1.4
   Citrate <=> H2O + cis-Aconitate  (cytosol)
   Genes: NOEMGP_00490 or NOEMGP_01900
   KEGG R01325; MetaNetX MNXR95386

7. isocitrate hydro-lyase (cis-aconitate-forming), EC 4.2.1.3, 4.2.1.4
   D-threo-Isocitric acid <=> H2O + cis-Aconitate  (cytosol)
   Genes: NOEMGP_00490 or NOEMGP_01900

8. isocitrate hydro-lyase (cis-aconitate-forming), EC 4.2.1.3, 4.2.1.4
   D-erythro-Isocitric acid <=> H2O + cis-Aconitate  (cytosol)
   Genes: NOEMGP_00490 or NOEMGP_01900

9. citrate hydroxymutase, EC 4.2.1.3, 4.2.1.4
   Citrate <=> D-threo-Isocitric acid  (cytosol)
   Genes: NOEMGP_00490 or NOEMGP_01900

10. citrate hydroxymutase, EC 4.2.1.3, 4.2.1.4
   Citrate <=> D-erythro-Isocitric acid  (cytosol)
   Genes: NOEMGP_00490 or NOEMGP_01900